One subsystem of Shewanella_halifaxensis_HAW-EB4_SEED_model (yw595/SEED), a genome-scale metabolic model of Shewanella halifaxensis: 3 reactions and 4 genes.

1. L-Valine:pyruvate aminotransferase, EC 2.6.1.66
   Pyruvate + L-Valine ⇌ L-Alanine + 3-Methyl-2-oxobutanoate  (cytosol)
   Genes: peg.2682

2. L-Alanine racemase, EC 5.1.1.1
   L-Alanine ⇌ D-Alanine  (cytosol)
   Genes: peg.2808

3. L-Valine:2-oxoglutarate aminotransferase, EC 2.6.1.6
   2-Oxoglutarate + L-Valine ⇌ L-Glutamate + 3-Methyl-2-oxobutanoate  (cytosol)
   Genes: (peg.3906) or (peg.3928)

Genes: peg.2682, peg.2808, peg.3906, peg.3928

Subsystem: Alanine biosynthesis